Phenylalanine metabolism in Mycobacterium abscessus M24
Subsystem of AGORA2 Mycobacterium abscessus M24, a genome-scale metabolic model of Mycobacterium abscessus M24, version 2.01. It holds 13 reactions and 20 genes.
Reactions are grouped by the subsystem they have in other AGORA2 strains.

- D-Erythrose 4-phosphate + H2O + Phosphoenolpyruvate => 2-Dehydro-3-deoxy-D-arabino-heptonate 7-phosphate + phosphate in the cytoplasm. 3-deoxy-D-arabino-heptulosonate 7-phosphate synthetase (EC 4.1.2.15), encoded by unknown genes and UUG_RS10685.
- 2-Dehydro-3-deoxy-D-arabino-heptonate 7-phosphate => 3-Dehydroquinate + phosphate in the cytoplasm. 3-dehydroquinate synthase (EC 4.2.3.4), encoded by UUG_RS16730.
- 3-Dehydroquinate => 3-Dehydroshikimate + H2O in the cytoplasm. 3-dehydroquinate dehydratase, irreversible (EC 4.2.1.10), encoded by UUG_RS16725.
- 3-Dehydroshikimate + H+ + NADPH <=> NADP+ + Shikimate in the cytoplasm. shikimate dehydrogenase (EC 1.1.1.25), encoded by UUG_RS16765.
- ATP + Shikimate => ADP + H+ + Shikimate 5-phosphate in the cytoplasm. shikimate kinase (EC 2.7.1.71), encoded by 1162284.3.3413_1.peg.
- Phosphoenolpyruvate + Shikimate 5-phosphate <=> 5-O-(1-Carboxyvinyl)-3-phosphoshikimate + phosphate in the cytoplasm. 3-phosphoshikimate 1-carboxyvinyltransferase (EC 2.5.1.19), encoded by 1162284.3.4623.peg.
- 5-O-(1-Carboxyvinyl)-3-phosphoshikimate => chorismate + phosphate in the cytoplasm. chorismate synthase (EC 4.2.3.5), encoded by 1162284.3.3414_9.peg.
- chorismate => Prephenate in the cytoplasm. chorismate mutase (EC 5.4.99.5), encoded by 1162284.3.1822_10.peg.
- L-Arogenate + Oxaloacetate <=> L-aspartate + Prephenate in the cytoplasm. L-arogenate:2-oxoglutarate aminotransferase (EC 2.6.1.57), encoded by 1162284.3.2496_20.peg or 1162284.3.3313_21.peg or 1162284.3.3953_17.peg or 1162284.3.4527_21.peg or 1162284.3.4611_21.peg or 1162284.3.4683_17.peg or 1162284.3.4756_21.peg or 1162284.3.4974_21.peg or 1162284.3.5589_21.peg.
- H+ + Prephenate => CO2 + H2O + keto-phenylpyruvate in the cytoplasm. prephenate dehydratase (EC 4.2.1.51), encoded by 1162284.3.1715_13.peg.
- 2-Oxoglutarate + L-phenylalanine <=> L-glutamate + keto-phenylpyruvate in the cytoplasm. Phenylalanine Transaminase (EC 2.6.1.1, 2.6.1.42, 2.6.1.5, 2.6.1.57, 2.6.1.58, 2.6.1.9), encoded by 1162284.3.2496_20.peg or 1162284.3.3313_21.peg or 1162284.3.3953_17.peg or 1162284.3.4527_21.peg or 1162284.3.4611_21.peg or 1162284.3.4683_17.peg or 1162284.3.4756_21.peg or 1162284.3.4974_21.peg or 1162284.3.5589_21.peg.
- H2O + 2-Oxopent-4-enoate => 4-Hydroxy-2-oxopentanoate in the cytoplasm. 2-oxopent-4-enoate hydratase (EC 4.2.1.80), encoded by UUG_RS03475.
- 4-Hydroxy-2-oxopentanoate => Acetaldehyde + Pyruvate in the cytoplasm. 4-hydroxy-2-oxopentanoate aldolase (EC 4.1.3.39), encoded by UUG_RS03485.

Genes: 1162284.3.1822_10.peg, 1162284.3.3414_9.peg, UUG_RS10685, UUG_RS16730, UUG_RS16725, UUG_RS03485, 1162284.3.2496_20.peg, 1162284.3.3313_21.peg, 1162284.3.3953_17.peg, 1162284.3.4527_21.peg, 1162284.3.4611_21.peg, 1162284.3.4683_17.peg, 1162284.3.4756_21.peg, 1162284.3.4974_21.peg, 1162284.3.5589_21.peg, UUG_RS03475, 1162284.3.1715_13.peg, 1162284.3.4623.peg, UUG_RS16765, 1162284.3.3413_1.peg